One subsystem of Path2Models BMID000000141341, a genome-scale metabolic model of Bordetella parapertussis (strain 12822 / ATCC BAA-587 / NCTC 13253): 45 reactions and 34 genes.
The model assigns no subsystems; reactions are grouped by the KEGG pathway of their KEGG reaction, so a group may be only a fragment of its pathway. Arrows are two-way because the pipeline did not curate directions.

1. R07765, EC 1.3.1.93
   H(+) + NADH(2-) + (2E)-Octadecenoyl-[acp] ⇌ Octadecanoyl-[acyl-carrier protein] + NAD(+)  (intracellular)
   Genes: BPP1167 or BPP3838

2. Acyl-[acyl-carrier-protein],hydrogen-donor:oxygen oxidoreductase, EC 1.14.19.2
   Oleoyl-[acyl-carrier protein] + 2 H2O + an oxidized electron acceptor ⇌ Octadecanoyl-[acyl-carrier protein] + AH2 + dioxygen  (intracellular)
   Genes: BPP1989

3. Hexadecanoyl-[acyl-carrier protein]:malonyl-CoA C-acyltransferase(decarboxylating, oxoacyl- and enoyl-reducing), EC 1.3.1.9, 2.3.1.86
   H(+) + NADH(2-) + trans-Hexadec-2-enoyl-[acp] ⇌ NAD(+) + palmitoyl-[acyl-carrier protein]  (intracellular)
   Genes: BPP1167 or BPP3838

4. R07762, EC 2.3.1.179, 2.3.1.199, 2.3.1.41
   CO(2) + 3-Oxostearoyl-[acp] + holo-[acyl-carrier protein] ⇌ carboxyacetyl-[acyl-carrier protein] + palmitoyl-[acyl-carrier protein]  (intracellular)
   Genes: BPP3303

5. Hexadecanoyl-[acyl-carrier protein:malonyl-CoA C-acyltransferase(decarboxylating, oxoacyl- and enoyl-reducing and thioester-hydrolysing), EC 1.3.1.10, 2.3.1.85
   H(+) + trans-Hexadec-2-enoyl-[acp] + NADPH ⇌ NADP(+) + palmitoyl-[acyl-carrier protein]  (intracellular)
   Genes: BPP1167 or BPP3838

6. R07763, EC 1.1.1.100
   H(+) + 3-Oxostearoyl-[acp] + NADPH ⇌ 3-Hydroxyoctadecanoyl-[acp] + NADP(+)  (intracellular)
   Genes: BPP0333 or BPP0607 or BPP1392 or BPP2016 or BPP2100 or BPP2625 or BPP3213 or BPP3305 or BPP3372 or BPP3417 or BPP3739 or BPP4380

7. R07764, EC 4.2.1.134
   H2O + (2E)-Octadecenoyl-[acp] ⇌ 3-Hydroxyoctadecanoyl-[acp]  (intracellular)
   Genes: BPP1538

8. (3R)-3-Hydroxypalmitoyl-[acyl-carrier-protein]:NADP+ oxidoreductase, EC 1.1.1.100, 2.3.1.85, 2.3.1.86
   H(+) + 3-oxopalmitoyl-[acyl-carrier protein] + NADPH ⇌ (3R)-3-Hydroxypalmitoyl-[acyl-carrier protein] + NADP(+)  (intracellular)
   Genes: BPP0333 or BPP0607 or BPP1392 or BPP2016 or BPP2100 or BPP2625 or BPP3213 or BPP3305 or BPP3372 or BPP3417 or BPP3739 or BPP4380

9. (3R)-3-Hydroxypalmitoyl-[acyl-carrier-protein] hydro-lyase, EC 2.3.1.85, 2.3.1.86, 4.2.1.59, 4.2.1.61
   H2O + trans-Hexadec-2-enoyl-[acp] ⇌ (3R)-3-Hydroxypalmitoyl-[acyl-carrier protein]  (intracellular)
   Genes: BPP1538

10. (3R)-3-Hydroxytetradecanoyl-[acyl-carrier-protein]:NADP+ oxidoreductase, EC 1.1.1.100, 2.3.1.85, 2.3.1.86
   H(+) + 3-Oxotetradecanoyl-[acp] + NADPH ⇌ (3R)-3-Hydroxytetradecanoyl-[acyl-carrier protein] + NADP(+)  (intracellular)
   Genes: BPP0333 or BPP0607 or BPP1392 or BPP2016 or BPP2100 or BPP2625 or BPP3213 or BPP3305 or BPP3372 or BPP3417 or BPP3739 or BPP4380

11. (3R)-3-Hydroxypalmitoyl-[acyl-carrier-protein] hydro-lyase, EC 2.3.1.85, 2.3.1.86, 4.2.1.59, 4.2.1.61
   H2O + trans-Tetradec-2-enoyl-[acp] ⇌ (3R)-3-Hydroxytetradecanoyl-[acyl-carrier protein]  (intracellular)
   Genes: BPP1538

12. (3R)-3-Hydroxydodecanoyl-[acyl-carrier-protein]:NADP+ oxidoreductase, EC 1.1.1.100, 2.3.1.85, 2.3.1.86
   H(+) + 3-Oxododecanoyl-[acp] + NADPH ⇌ (R)-3-Hydroxydodecanoyl-[acp] + NADP(+)  (intracellular)
   Genes: BPP0333 or BPP0607 or BPP1392 or BPP2016 or BPP2100 or BPP2625 or BPP3213 or BPP3305 or BPP3372 or BPP3417 or BPP3739 or BPP4380

13. (3R)-3-Hydroxybutanoyl-[acyl-carrier-protein] hydro-lyase, EC 2.3.1.85, 2.3.1.86, 4.2.1.58, 4.2.1.59, 4.2.1.60, 4.2.1.61
   H2O + trans-Dodec-2-enoyl-[acp] ⇌ (R)-3-Hydroxydodecanoyl-[acp]  (intracellular)
   Genes: BPP1538

14. (3R)-3-Hydroxydecanoyl-[acyl-carrier-protein]:NADP+ oxidoreductase, EC 1.1.1.100, 2.3.1.85, 2.3.1.86
   H(+) + 3-Oxodecanoyl-[acp] + NADPH ⇌ (3R)-3-Hydroxydecanoyl-[acyl-carrier protein] + NADP(+)  (intracellular)
   Genes: BPP0333 or BPP0607 or BPP1392 or BPP2016 or BPP2100 or BPP2625 or BPP3213 or BPP3305 or BPP3372 or BPP3417 or BPP3739 or BPP4380

15. (3R)-3-Hydroxybutanoyl-[acyl-carrier-protein] hydro-lyase, EC 2.3.1.85, 2.3.1.86, 4.2.1.58, 4.2.1.59, 4.2.1.60, 4.2.1.61
   H2O + trans-Dec-2-enoyl-[acp] ⇌ (3R)-3-Hydroxydecanoyl-[acyl-carrier protein]  (intracellular)
   Genes: BPP1538

16. (3R)-3-Hydroxyoctanoyl-[acyl-carrier-protein]:NADP+ oxidoreductase, EC 1.1.1.100, 2.3.1.85, 2.3.1.86
   H(+) + 3-Oxooctanoyl-[acp] + NADPH ⇌ (3R)-3-Hydroxyoctanoyl-[acyl-carrier protein] + NADP(+)  (intracellular)
   Genes: BPP0333 or BPP0607 or BPP1392 or BPP2016 or BPP2100 or BPP2625 or BPP3213 or BPP3305 or BPP3372 or BPP3417 or BPP3739 or BPP4380

17. (3R)-3-Hydroxybutanoyl-[acyl-carrier-protein] hydro-lyase, EC 2.3.1.85, 2.3.1.86, 4.2.1.58, 4.2.1.59, 4.2.1.61
   H2O + trans-Oct-2-enoyl-[acp] ⇌ (3R)-3-Hydroxyoctanoyl-[acyl-carrier protein]  (intracellular)
   Genes: BPP1538

18. (3R)-3-Hydroxyhexanoyl-[acyl-carrier-protein]:NADP+ oxidoreductase, EC 1.1.1.100, 2.3.1.85, 2.3.1.86
   H(+) + 3-Oxohexanoyl-[acp] + NADPH ⇌ (R)-3-Hydroxyhexanoyl-[acp] + NADP(+)  (intracellular)
   Genes: BPP0333 or BPP0607 or BPP1392 or BPP2016 or BPP2100 or BPP2625 or BPP3213 or BPP3305 or BPP3372 or BPP3417 or BPP3739 or BPP4380

19. (3R)-3-Hydroxybutanoyl-[acyl-carrier-protein] hydro-lyase, EC 2.3.1.85, 2.3.1.86, 4.2.1.58, 4.2.1.59
   H2O + trans-Hex-2-enoyl-[acp] ⇌ (R)-3-Hydroxyhexanoyl-[acp]  (intracellular)
   Genes: BPP1538

20. (3R)-3-Hydroxybutanoyl-[acyl-carrier protein]:NADP+ oxidoreductase, EC 1.1.1.100, 2.3.1.85, 2.3.1.86
   H(+) + acetoacetyl-[acyl-carrier protein] + NADPH ⇌ NADP(+) + (3R)-3-Hydroxybutanoyl-[acyl-carrier protein]  (intracellular)
   Genes: BPP0333 or BPP0607 or BPP1392 or BPP2016 or BPP2100 or BPP2625 or BPP3213 or BPP3305 or BPP3372 or BPP3417 or BPP3739 or BPP4380

21. (3R)-3-Hydroxybutanoyl-[acyl-carrier-protein] hydro-lyase, EC 4.2.1.58, 4.2.1.59
   H2O + But-2-enoyl-[acyl-carrier protein] ⇌ (3R)-3-Hydroxybutanoyl-[acyl-carrier protein]  (intracellular)
   Genes: BPP1538

22. Tetradecanoyl-[acyl-carrier protein]:malonyl-CoA C-acyltransferase(decarboxylating, oxoacyl- and enoyl-reducing and thioester-hydrolysing), EC 1.3.1.10, 2.3.1.85
   H(+) + trans-Tetradec-2-enoyl-[acp] + NADPH ⇌ NADP(+) + myristoyl-[acyl-carrier protein]  (intracellular)
   Genes: BPP1167 or BPP3838

23. Tetradecanoyl-[acyl-carrier protein]:malonyl-[acyl-carrier-protein] C-acyltransferase (decarboxylating), EC 2.3.1.179, 2.3.1.180, 2.3.1.41, 2.3.1.85, 2.3.1.86
   CO(2) + 3-oxopalmitoyl-[acyl-carrier protein] + holo-[acyl-carrier protein] ⇌ carboxyacetyl-[acyl-carrier protein] + myristoyl-[acyl-carrier protein]  (intracellular)
   Genes: BPP3303

24. Acyl-[acyl-carrier-protein]:malonyl-[acyl-carrier-protein] C-acyltransferase (decarboxylating), EC 2.3.1.179, 2.3.1.180, 2.3.1.41, 2.3.1.85, 2.3.1.86
   acetyl-[acyl-carrier protein] + carboxyacetyl-[acyl-carrier protein] ⇌ acetoacetyl-[acyl-carrier protein] + CO(2) + holo-[acyl-carrier protein]  (intracellular)
   Genes: BPP0107 or BPP3307 or BPP3303

25. acetyl-CoA:[acyl-carrier-protein] S-acetyltransferase, EC 2.3.1.179, 2.3.1.180, 2.3.1.38, 2.3.1.41, 2.3.1.85, 2.3.1.86
   CoA + acetyl-[acyl-carrier protein] ⇌ acetyl-CoA(4-) + holo-[acyl-carrier protein]  (intracellular)
   Genes: BPP0107 or BPP3307 or MetaCyc_BPP3307_MONOMER

26. dodecanoyl-[acyl-carrier-protein]:malonyl-[acyl-carrier-protein] C-acyltransferase (decarboxylating), EC 2.3.1.179, 2.3.1.180, 2.3.1.41, 2.3.1.85, 2.3.1.86
   CO(2) + 3-Oxotetradecanoyl-[acp] + holo-[acyl-carrier protein] ⇌ carboxyacetyl-[acyl-carrier protein] + a dodecanoyl-[acp]  (intracellular)
   Genes: BPP3303

27. Dodecanoyl-[acyl-carrier protein]:malonyl-CoA C-acyltransferase(decarboxylating, oxoacyl- and enoyl-reducing), EC 1.3.1.9, 2.3.1.86
   H(+) + NADH(2-) + trans-Dodec-2-enoyl-[acp] ⇌ a dodecanoyl-[acp] + NAD(+)  (intracellular)
   Genes: BPP1167 or BPP3838

28. Dodecanoyl-[acyl-carrier protein]: malonyl-CoA C-acyltransferase(decarboxylating, oxoacyl- and enoyl-reducing and thioester-hydrolysing), EC 1.3.1.10, 2.3.1.85
   H(+) + trans-Dodec-2-enoyl-[acp] + NADPH ⇌ NADP(+) + a dodecanoyl-[acp]  (intracellular)
   Genes: BPP1167 or BPP3838

29. Dodecanoyl-[acyl-carrier-protein] hydrolase, EC 3.1.2.14, 3.1.2.21
   H2O + a dodecanoyl-[acp] ⇌ H(+) + laurate + holo-[acyl-carrier protein]  (intracellular)

30. Decanoyl-[acyl-carrier protein]:malonyl-[acyl-carrier-protein] C-acyltransferase (decarboxylating), EC 2.3.1.179, 2.3.1.180, 2.3.1.41, 2.3.1.85, 2.3.1.86
   CO(2) + 3-Oxododecanoyl-[acp] + holo-[acyl-carrier protein] ⇌ decanoyl-[acyl-carrier protein] + carboxyacetyl-[acyl-carrier protein]  (intracellular)
   Genes: BPP3303

31. Decanoyl-[acyl-carrier protein]:malonyl-CoA C-acyltransferase(decarboxylating, oxoacyl- and enoyl-reducing), EC 1.3.1.9, 2.3.1.86
   H(+) + NADH(2-) + trans-Dec-2-enoyl-[acp] ⇌ decanoyl-[acyl-carrier protein] + NAD(+)  (intracellular)
   Genes: BPP1167 or BPP3838

32. Decanoyl-[acyl-carrier protein]:malonyl-CoA C-acyltransferase(decarboxylating, oxoacyl- and enoyl-reducing and thioester-hydrolysing), EC 1.3.1.10, 2.3.1.85
   H(+) + trans-Dec-2-enoyl-[acp] + NADPH ⇌ decanoyl-[acyl-carrier protein] + NADP(+)  (intracellular)
   Genes: BPP1167 or BPP3838

33. Octanoyl-[acyl-carrier protein]:malonyl-CoA C-acyltransferase(decarboxylating, oxoacyl- and enoyl-reducing and thioester-hydrolysing), EC 1.3.1.10, 2.3.1.85
   H(+) + trans-Oct-2-enoyl-[acp] + NADPH ⇌ NADP(+) + octanoyl-[acyl-carrier protein]  (intracellular)
   Genes: BPP1167 or BPP3838

34. Hexanoyl-[acyl-carrier protein]:oxoacyl- and enoyl-reducing and thioester-hydrolysing), EC 1.3.1.10, 2.3.1.85
   H(+) + trans-Hex-2-enoyl-[acp] + NADPH ⇌ Hexanoyl-[acp] + NADP(+)  (intracellular)
   Genes: BPP1167 or BPP3838

35. hexanoyl-[acyl-carrier protein]:malonyl-[acyl-carrier-protein] C-acyltransferase (decarboxylating), EC 2.3.1.179, 2.3.1.180, 2.3.1.41, 2.3.1.85, 2.3.1.86
   CO(2) + 3-Oxooctanoyl-[acp] + holo-[acyl-carrier protein] ⇌ carboxyacetyl-[acyl-carrier protein] + Hexanoyl-[acp]  (intracellular)
   Genes: BPP3303

36. Hexanoyl-[acyl-carrier protein]:malonyl-CoA C-acyltransferase(decarboxylating, oxoacyl- and enoyl-reducing), EC 1.3.1.9, 2.3.1.86
   H(+) + NADH(2-) + trans-Hex-2-enoyl-[acp] ⇌ Hexanoyl-[acp] + NAD(+)  (intracellular)
   Genes: BPP1167 or BPP3838

37. Tetradecanoyl-[acyl-carrier protein]:malonyl-CoA C-acyltransferase(decarboxylating, oxoacyl- and enoyl-reducing), EC 1.3.1.9, 2.3.1.86
   H(+) + NADH(2-) + trans-Tetradec-2-enoyl-[acp] ⇌ myristoyl-[acyl-carrier protein] + NAD(+)  (intracellular)
   Genes: BPP1167 or BPP3838

38. Octanoyl-[acyl-carrier protein]:malonyl-CoA C-acyltransferase(decarboxylating, oxoacyl- and enoyl-reducing), EC 1.3.1.9, 2.3.1.86
   H(+) + NADH(2-) + trans-Oct-2-enoyl-[acp] ⇌ NAD(+) + octanoyl-[acyl-carrier protein]  (intracellular)
   Genes: BPP1167 or BPP3838

39. Butyryl-[acyl-carrier protein]:malonyl-CoA C-acyltransferase(decarboxylating, oxoacyl- and enoyl-reducing), EC 1.3.1.9, 2.3.1.86
   H(+) + NADH(2-) + But-2-enoyl-[acyl-carrier protein] ⇌ Butyryl-[acp] + NAD(+)  (intracellular)
   Genes: BPP1167 or BPP3838

40. butyryl-[acyl-carrier protein]:malonyl-[acyl-carrier-protein] C-acyltransferase (decarboxylating), EC 2.3.1.179, 2.3.1.180, 2.3.1.41, 2.3.1.85, 2.3.1.86
   CO(2) + 3-Oxohexanoyl-[acp] + holo-[acyl-carrier protein] ⇌ carboxyacetyl-[acyl-carrier protein] + Butyryl-[acp]  (intracellular)
   Genes: BPP3303

41. Butyryl-[acyl-carrier protein]:malonyl-CoA C-acyltransferase(decarboxylating, oxoacyl- and enoyl-reducing and thioester-hydrolysing), EC 1.3.1.10
   H(+) + But-2-enoyl-[acyl-carrier protein] + NADPH ⇌ Butyryl-[acp] + NADP(+)  (intracellular)
   Genes: BPP1167 or BPP3838

42. Octanoyl-[acyl-carrier protein]:malonyl-[acyl-carrier-protein] C-acyltransferase (decarboxylating), EC 2.3.1.179, 2.3.1.180, 2.3.1.41, 2.3.1.85, 2.3.1.86
   CO(2) + 3-Oxodecanoyl-[acp] + holo-[acyl-carrier protein] ⇌ carboxyacetyl-[acyl-carrier protein] + octanoyl-[acyl-carrier protein]  (intracellular)
   Genes: BPP3303

43. Malonyl-CoA:[acyl-carrier-protein] S-malonyltransferase, EC 2.3.1.0, 2.3.1.39, 2.3.1.85, 2.3.1.86
   CoA + carboxyacetyl-[acyl-carrier protein] ⇌ malonyl-CoA(5-) + holo-[acyl-carrier protein]  (intracellular)
   Genes: BPP3306

44. Acetyl-CoA:carbon-dioxide ligase (ADP-forming), EC 6.4.1.2
   H(+) + malonyl-CoA(5-) + ADP + phosphate ⇌ acetyl-CoA(4-) + ATP + bicarbonate  (intracellular)
   Genes: BPP2169 or BPP2175 or BPP2285 or BPP3321 or BPP3916 or BPP3917

45. Palmitate:CoA ligase (AMP-forming), EC 6.2.1.12, 6.2.1.3
   diphosphate(3-) + AMP + palmitoyl-CoA ⇌ palmitate + CoA + ATP  (intracellular)
   Genes: BPP0229 or BPP0915 or BPP2042 or BPP2338 or BPP3729 or MetaCyc_BPP3729_MONOMER or MetaCyc_BPP2338_MONOMER

Genes: BPP1167, BPP3838, BPP1538, BPP3303, BPP0333, BPP0607, BPP1392, BPP2016, BPP2100, BPP2625, BPP3213, BPP3305, BPP3372, BPP3417, BPP3739, BPP4380, BPP0107, BPP3307, MetaCyc_BPP3307_MONOMER, BPP3306, BPP0229, BPP0915, BPP2042, BPP2338, BPP3729, MetaCyc_BPP3729_MONOMER, MetaCyc_BPP2338_MONOMER, BPP2169, BPP2175, BPP2285, BPP3321, BPP3916, BPP3917, BPP1989

Subsystem: Fatty acid biosynthesis